L-lysine biosynthesis VI in an organism or community that the file does not name
Subsystem of output_pathwaytools_HS (PaulineGHG/aucomana), a genome-scale metabolic model of an organism or community that the file does not name. It holds 6 reactions and 8 genes.

1. aspartate-semialdehyde dehydrogenase (ASPARTATE-SEMIALDEHYDE-DEHYDROGENASE-RXN)
   NADP+ + L-aspartate 4-semialdehyde + phosphate <-> L-aspartyl-4-phosphate + NADPH + H+  (cytosol)
   Genes: EcHS_A3633

2. aspartokinase/homoserine dehydrogenase I (ASPARTATEKIN-RXN)
   L-aspartate + ATP -> L-aspartyl-4-phosphate + ADP  (cytosol)
   Genes: (EcHS_A4174) or (EcHS_A4263) or (EcHS_A0003)

3. diaminopimelate epimerase (DIAMINOPIMEPIM-RXN)
   L,L-diaminopimelate <-> meso-diaminopimelate  (cytosol)
   Genes: EcHS_A4034

4. diaminopimelate decarboxylase (DIAMINOPIMDECARB-RXN)
   meso-diaminopimelate + H+ -> L-lysine + CO2  (cytosol)
   Genes: EcHS_A2985

5. dihydrodipicolinate synthase (DIHYDRODIPICSYN-RXN)
   pyruvate + L-aspartate 4-semialdehyde -> (2S,4S)-4-hydroxy-2,3,4,5-tetrahydrodipicolinate + H2O + H+  (cytosol)
   Genes: EcHS_A2610

6. dihydrodipicolinate reductase (RXN-14014)
   (2S,4S)-4-hydroxy-2,3,4,5-tetrahydrodipicolinate + NAD(P)H + H+ -> (S)-2,3,4,5-tetrahydrodipicolinate + NAD(P)+ + H2O  (cytosol)
   Genes: EcHS_A0033

Genes: EcHS_A3633, EcHS_A4174, EcHS_A4263, EcHS_A0003, EcHS_A2985, EcHS_A4034, EcHS_A2610, EcHS_A0033